One subsystem of 69713.4 (emmamglass/ProbioticsAndWomensHealth), a genome-scale metabolic model of Treponema socranskii subsp. buccale: 12 reactions and 12 genes.
The model file names no subsystems; reactions are grouped by the subsystem or pathway that their identifiers have in BiGG, VMH, KEGG or MetaCyc, so a group may be only a fragment of its pathway.
The model names genes by KEGG entries, such as tde:TDE0353. These are probably homologs, not this organism's own genes.

reaction | equation | compartment | EC | gene rule | PMID
(R)-Pantoate:NADP+ 2-oxidoreductase | NADP + Pantoate <-> NADPH + 2-Dehydropantoate + H+ | cytosol | 1.1.1.169 | tde:TDE0353 or fsu:Fisuc_0919 | -
Acetolactate Synthase | 2 Pyruvate + H+ -> CO2 + ALCTT | cytosol | 2.2.1.6 | tsu:Tresu_1469 or tbe:Trebr_0758 or glo:Glov_0786 | -
2,3-Dihydroxy-3-Methylbutanoate:Nadp+ Oxidoreductase (Isomerizing) | ALCTT + NADPH + H+ <-> 2,3-Dihydroxy-isovalerate + NADP | cytosol | 1.1.1.86 | tsu:Tresu_0805 | -
2,3-Dihydroxy-3-methylbutanoate hydro-lyase | 2,3-Dihydroxy-isovalerate -> H2O + 3-Methyl-2-oxobutanoate | cytosol | 4.2.1.9 | tsu:Tresu_2056 | -
ATP:pantothenate 4'-phosphotransferase | PAN + ATP <-> 4-phosphopantothenate + ADP + H+ | cytosol | 2.7.1.33 | tbe:Trebr_1342 | -
ATP:pantothenate 4'-phosphotransferase | N-Pantothenoylcysteine + ATP <-> (R)-4'-Phosphopantothenoyl-L-cysteine + ADP + H+ | cytosol | 2.7.1.33 | tbe:Trebr_1342 | -
CoA:apo-[acyl-carrier-protein] pantetheinephosphotransferase | apo-ACP + CoA <-> Adenosine 3-5-bisphosphate + ACP | cytosol | 2.7.8.-, 2.7.8.7 | tsu:Tresu_1154 | -
N-((R)-Pantothenoyl)-L-cysteine carboxy-lyase | N-Pantothenoylcysteine + H+ -> CO2 + Pantetheine | cytosol | 4.1.1.30 | - | -
ATP:pantothenate 4'-phosphotransferase | Pantetheine + ATP <-> Phosphopantetheine + ADP + H+ | cytosol | 2.7.1.33, 2.7.1.34 | tbe:Trebr_1342 | -
Pantetheine-Phosphate Adenylyltransferase | ATP + Phosphopantetheine -> PPi + Dephospho-CoA | cytosol | 2.7.7.3 | tsu:Tresu_1212 | -
Dephospho-CoA nucleotidohydrolase | H2O + Dephospho-CoA <-> AMP + 2 H+ + Phosphopantetheine | cytosol | 3.6.1.9 | sgp:SpiGrapes_0435 | -
Dephospho-Coa Kinase | ATP + Dephospho-CoA -> ADP + CoA + H+ | cytosol | 2.7.1.24 | tbe:Trebr_2075 | -

Genes: tde:TDE0353, fsu:Fisuc_0919, tsu:Tresu_0805, tsu:Tresu_1469, tbe:Trebr_0758, glo:Glov_0786, tbe:Trebr_1342, tsu:Tresu_2056, tsu:Tresu_1212, sgp:SpiGrapes_0435, tbe:Trebr_2075, tsu:Tresu_1154

Subsystem: Pantothenate and CoA biosynthesis